Phenylalanine metabolism in Bacteroides xylanisolvens (metagenomic species pangenome msp_0021)
Subsystem of Gut microbiome atlas model msp_0021, a genome-scale metabolic model of Bacteroides xylanisolvens (metagenomic species pangenome msp_0021). It holds 8 reactions.
The model file names no subsystems; reactions are grouped by the subsystem or pathway that their identifiers have in BiGG, VMH, KEGG or MetaCyc, so a group may be only a fragment of its pathway.

1. acetaldehyde:NAD+ oxidoreductase (CoA-acetylating), EC 1.2.1.10
   NAD + CoA + Acetaldehyde → NADH + Acetyl-CoA + H+  (cytosol)

2. L-Phenylalanine:2-oxoglutarate aminotransferase, EC 2.6.1.1, 2.6.1.1, 2.6.1.9, 2.6.1.5, 2.6.1.57, 2.6.1.58, 2.6.1.9
   2-Oxoglutarate + L-Phenylalanine ⇌ L-Glutamate + Phenylpyruvate  (cytosol)

3. S-Adenosyl-L-methionine:caffeoyl-CoA 3-O-methyltransferase, EC 2.1.1.104
   S-Adenosyl-L-methionine + Caffeoyl-CoA → S-Adenosyl-homocysteine + H+ + Feruloyl-CoA  (cytosol)

4. Phenylpropanoate:NAD+ delta2-oxidoreductase, EC 1.3.1.31
   NADH + H+ + (E)-Cinnamate → NAD + Phenylpropanoate  (cytosol)

5. 2-phenylacetamide amidohydrolase, EC 3.5.1.4
   H2O + H+ + 2-Phenylacetamide ⇌ NH3 + PACT  (cytosol)

6. Phenylacetate:CoA ligase, EC 6.2.1.30
   ATP + CoA + PACT → PPi + AMP + Phenylacetyl-CoA  (cytosol)

7. (S)-3-hydroxyacyl-CoA:NAD+ oxidoreductase, EC 1.1.1.35
   NADH + H+ + 3-Oxoadipyl-CoA → NAD + (3S)-3-Hydroxyadipyl-CoA  (cytosol)

8. (3S)-3-hydroxyacyl-CoA hydro-lyase, EC 4.2.1.17
   H2O + 5-Carboxy-2-pentenoyl-CoA → (3S)-3-Hydroxyadipyl-CoA  (cytosol)